645463.109.PATRIC.KEGGprot.bhi (csbl/cdifficile_diet_interactions): genome-scale metabolic model of an organism or community that the file does not name
File 645463.109.PATRIC.KEGGprot.bhi.sbml in the GitHub repository csbl/cdifficile_diet_interactions.

The model has 1105 reactions, 1205 metabolites and 1211 genes. Metabolites by compartment: cytosol 1158, extracellular 47.
The model file names no subsystems; reactions are grouped by the subsystem or pathway that their identifiers have in BiGG, VMH, KEGG or MetaCyc, so a group may be only a fragment of its pathway.

Subsystems (reactions, genes):
- Reactions with no subsystem: 102, 183
- Purine metabolism: 73, 84
- Pyrimidine metabolism: 59, 56
- Exchange and demand reactions: 48, 0
- Transport: 40, 0
- Porphyrin and chlorophyll metabolism: 39, 46
- Glycolysis / Gluconeogenesis: 28, 65
- Cysteine and methionine metabolism: 26, 43
- Arginine and proline metabolism: 23, 45
- Fatty acid biosynthesis: 22, 14
- Glycine, serine and threonine metabolism: 20, 32
- Alanine, aspartate and glutamate metabolism: 20, 38
- Fructose and mannose metabolism: 19, 72
- Phenylalanine, tyrosine and tryptophan biosynthesis: 18, 24
- Amino sugar and nucleotide sugar metabolism: 17, 25
- Pentose phosphate pathway: 16, 33
- Starch and sucrose metabolism: 16, 35
- Methane metabolism: 15, 31
- Ubiquinone and other terpenoid-quinone biosynthesis: 15, 27
- Phenylalanine metabolism: 15, 36
- Nicotinate and nicotinamide metabolism: 15, 16
- Terpenoid backbone biosynthesis: 15, 14
- Glycerophospholipid metabolism: 14, 20
- One carbon pool by folate: 14, 9
- Pantothenate and CoA biosynthesis: 14, 13
- Galactose metabolism: 13, 40
- Histidine metabolism: 13, 21
- Valine, leucine and isoleucine biosynthesis: 13, 8
- Lysine biosynthesis: 12, 36
- Folate biosynthesis: 12, 16
- Biosynthesis of unsaturated fatty acids: 11, 5
- Riboflavin metabolism: 10, 15
- Vitamin B6 metabolism: 10, 5
- Thiamine metabolism: 9, 16
- Pyruvate metabolism: 9, 25
- Glyoxylate and dicarboxylate metabolism: 9, 18
- Tryptophan metabolism: 9, 10
- Glutathione metabolism: 8, 8
- Drug metabolism - other enzymes: 8, 14
- Propanoate metabolism: 8, 13
- Selenocompound metabolism: 8, 27
- Pentose and glucuronate interconversions: 8, 17
- Peptidoglycan biosynthesis: 8, 9
- Fatty Acid Degradation: 8, 17
- Chloroalkane and chloroalkene degradation: 8, 10
- Butanoate metabolism: 7, 16
- Toluene degradation: 7, 4
- Nitrogen metabolism: 7, 18
- Glycerolipid metabolism: 7, 14
- Chlorocyclohexane and chlorobenzene degradation: 7, 4
- Valine, leucine and isoleucine degradation: 6, 3
- Streptomycin biosynthesis: 6, 17
- Glucosinolate biosynthesis: 6, 1
- Ascorbate and aldarate metabolism: 5, 14
- Cyanoamino acid metabolism: 5, 5
- Citrate cycle (TCA cycle): 5, 5
- Tyrosine metabolism: 5, 7
- D-Arginine and D-ornithine metabolism: 4, 4
- D-Glutamine and D-glutamate metabolism: 4, 5
- Phenylpropanoid biosynthesis: 4, 4
- Benzoate degradation: 4, 8
- Lysine degradation: 4, 4
- Lipopolysaccharide biosynthesis: 4, 4
- Sulfur metabolism: 4, 5
- Aminobenzoate degradation: 4, 8
- beta-Alanine metabolism: 4, 4
- Monoterpenoid biosynthesis: 4, 1
- Taurine and hypotaurine metabolism: 3, 5
- Lipoic acid metabolism: 3, 4
- Fluorobenzoate degradation: 3, 3
- Styrene degradation: 3, 6
- D-Alanine metabolism: 3, 6
- Limonene and pinene degradation: 3, 4
- fatty acid beta-oxidation II (peroxisome): 3, 6
- Synthesis and degradation of ketone bodies: 3, 2
- Drug metabolism - cytochrome P450: 3, 2
- Biotin metabolism: 3, 4
- molybdenum cofactor biosynthesis: 2, 8
- Arachidonic acid metabolism: 2, 1
- Phosphonate and phosphinate metabolism: 2, 2
- dTDP-3-acetamido-alpha-D-fucose biosynthesis: 2, 2
- Butirosin and neomycin biosynthesis: 2, 4
- Caprolactam degradation: 2, 4
- Sphingolipid metabolism: 2, 2
- Fatty acid elongation: 2, 5
- Carbon fixation in photosynthetic organisms: 2, 8
- Inositol phosphate metabolism: 2, 3
- Naphthalene degradation: 2, 5
- Carbon fixation pathways in prokaryotes: 2, 2
- trehalose degradation I (low osmolarity): 1, 6
- Steroid degradation: 1, 1
- Steroid hormone biosynthesis: 1, 1
- N-Glycan biosynthesis: 1, 2
- pyruvate fermentation to acetate and lactate I: 1, 5
- superpathway of (Kdo)2-lipid A biosynthesis: 1, 3
- Xylene degradation: 1, 1
- Biosynthesis of 12-, 14- and 16-membered macrolides: 1, 1
- Aminoacyl-tRNA biosynthesis: 1, 1
- Biosynthesis of ansamycins: 1, 6
- superpathway of cytosolic glycolysis (plants), pyruvate dehydrogenase and TCA cycle: 1, 2
- S-methyl-5'-thioadenosine degradation III: 1, 5
- citrate lyase activation: 1, 1
- Biosynthesis of siderophore group nonribosomal peptides: 1, 1
- glycerol degradation V: 1, 3
- acetyl-CoA fermentation to butanoate II: 1, 1
- Carotenoid biosynthesis: 1, 1
- Metabolism of xenobiotics by cytochrome P450: 1, 2
- Retinol metabolism: 1, 2
- Biosynthesis of vancomycin group antibiotics: 1, 2
- Tropane, piperidine and pyridine alkaloid biosynthesis: 1, 2
- nylon-6 oligomer degradation: 1, 1
- C5-Branched dibasic acid metabolism: 1, 1
- cyanate degradation: 1, 2
- Ether lipid metabolism: 1, 1
- vancomycin resistance I: 1, 1
- enterobacterial common antigen biosynthesis: 1, 1
- Geraniol degradation: 1, 1
- nitrate reduction I (denitrification): 1, 0
- iron reduction and absorption: 1, 0
- assimilatory sulfate reduction II: 1, 0
- L-lysine biosynthesis I: 1, 0
- mevalonate pathway II (archaea): 1, 0
- rubber biosynthesis: 1, 0
- poly(ribitol phosphate) wall teichoic acid biosynthesis I (B. subtilis): 1, 0
- ATP biosynthesis: 1, 0
- L-methionine biosynthesis IV (archaea): 1, 0
- 4-aminophenol degradation: 1, 0
- nitrogen fixation I (ferredoxin): 1, 0
- oleoresin monoterpene volatiles biosynthesis: 1, 0
- 1,3-propanediol biosynthesis (engineered): 1, 0

Biomass reaction Biomass Reaction: 0.4 Protein biosynthesis + 0.15 RNA transcription + 0.05 DNA replication + 0.05 Lipid + 0.2 Cell Wall polymer + 0.2 Cofactor Pool + 20 H2O + 20 ATP => Biomass + 20 ADP + 20 Phosphate